Cardiolipin Biosynthesis CL(14:0/22:5(7Z,10Z,13Z,16Z,19Z)/16:1(9Z)/14:0) (SMP0661682)

Organism: Rattus norvegicus
Category: Metabolite Pathway / Metabolic
Propagated by homology from SMP0221164

Description:
Cardiolipin (CL) is an important component of the inner mitochondrial membrane where it constitutes about 20% of the total lipid composition. It is essential for the optimal function of numerous enzymes that are involved in mitochondrial energy metabolism (Wikipedia). Cardiolipin biosynthesis occurs mainly in the mitochondria, but there also exists an alternative synthesis route for CDP-diacylglycerol that takes place in the endoplasmic reticulum. This second route may supplement this pathway. All membrane-localized enzymes are coloured dark green in the image. First, dihydroxyacetone phosphate (or glycerone phosphate) from glycolysis is used by the cytosolic enzyme glycerol-3-phosphate dehydrogenase [NAD(+)] to synthesize sn-glycerol 3-phosphate. Second, the mitochondrial outer membrane enzyme glycerol-3-phosphate acyltransferase esterifies an acyl-group to the sn-1 position of sn-glycerol 3-phosphate to form 1-acyl-sn-glycerol 3-phosphate (lysophosphatidic acid or LPA). Third, the enzyme 1-acyl-sn-glycerol-3-phosphate acyltransferase converts LPA into phosphatidic acid (PA or 1,2-diacyl-sn-glycerol 3-phosphate) by esterifying an acyl-group to the sn-2 position of the glycerol backbone. PA is then transferred to the inner mitochondrial membrane to continue cardiolipin synthesis. Fourth, magnesium-dependent phosphatidate cytidylyltransferase catalyzes the conversion of PA into CDP-diacylglycerol. Fifth, CDP-diacylglycerol--glycerol-3-phosphate 3-phosphatidyltransferase synthesizes phosphatidylglycerophosphate (PGP). Sixth, phosphatidylglycerophosphatase and protein-tyrosine phosphatase dephosphorylates PGP to form phosphatidylglycerol (PG). Last, cardiolipin synthase catalyzes the synthesis of cardiolipin by transferring a phosphatidyl group from a second CDP-diacylglycerol to PG. It requires a divalent metal cation cofactor.

References:
PMID 15057822, PMID 22673903, PMID 15489334, PMID 15632090